AGORA2 Enterobacter cloacae EcWSU1: Unassigned
Organism: Enterobacter cloacae EcWSU1
5 reactions and 6 genes.

1. Propanoate:CoA ligase (AMP-forming) irreversible (r0318i)
   ATP + H+ + Propionate → Propinol adenylate + Diphosphate  (cytosol)
   Genes: g.23417.CDS.340

2. Propinol Adenylate:Coa Ligase (AMP-Forming) Ec:6.2.1.17 Ec:6.2.1.1 (r0220)
   Propinol adenylate + CoA ⇌ AMP + H+ + Propanoyl-CoA  (cytosol)
   Genes: g.23417.CDS.340

3. ATP:(R)-Glycerate 3-Phosphotransferase Ec:2.7.1.31 (r0339)
   ATP + D-glycerate → 3-Phospho-D-glycerate + ADP + H+  (cytosol)
   Genes: (g.23417.CDS.3684 or g.23417.CDS.3532) or (g.23417.CDS.1412 or g.23417.CDS.3808)

4. Isocitrate:NADP+ Oxidoreductase (Decarboxylating) Ec:1.1.1.42 (r0422)
   Isocitrate + NADP+ ⇌ oxalatosuccinate(3-) + H+ + NADPH  (cytosol)
   Genes: g.23417.CDS.1520

5. Oxalosuccinate:NADP+ Oxidoreductase (Decarboxylating) Ec:1.1.1.42 (r0082)
   oxalatosuccinate(3-) + H+ → 2-Oxoglutarate + CO2  (cytosol)
   Genes: g.23417.CDS.1520